Ascorbate and aldarate metabolism in Shigella flexneri 2a str. 301
Subsystem of Path2Models BMID000000140653, a genome-scale metabolic model of Shigella flexneri 2a str. 301. It holds 11 reactions and 20 genes.
The model assigns no subsystems; reactions are grouped by the KEGG pathway of their KEGG reaction, so a group may be only a fragment of its pathway. Arrows are two-way because the pipeline did not curate directions.

1. L-ribulose-5-phosphate 4-epimerase, EC 5.1.3.4
   D-xylulose 5-phosphate(2-) <=> L-ribulose 5-phosphate(2-)  (intracellular)
   Genes: araD or sgaE or MetaCyc_GD39_218027_MONOMER or MetaCyc_GD39_222371_MONOMER

2. L-ribulose-5-phosphate 3-epimerase, EC 5.-.-.-, 5.1.3.1, 5.1.3.22
   L-xylulose 5-phosphate(2-) <=> L-ribulose 5-phosphate(2-)  (intracellular)
   Genes: sgaU or MetaCyc_GD39_222370_MONOMER

3. 3-Dehydro-L-gulonate:NAD+ 2-oxidoreductase, EC 1.1.1.130
   H(+) + NADH(2-) + 2,3-diketogulonate <=> 3-dehydro-L-gulonate + NAD(+)  (intracellular)
   Genes: yiaK or MetaCyc_GD39_221668_MONOMER

4. 3-Dehydro-L-gulonate:NADP+ 2-oxidoreductase, EC 1.1.1.130
   H(+) + NADPH + 2,3-diketogulonate <=> NADP(+) + 3-dehydro-L-gulonate  (intracellular)
   Genes: yiaK or MetaCyc_GD39_221668_MONOMER

5. R07671, EC 2.7.1.69
   ascorbate + Protein N(pi)-phospho-L-histidine <=> Protein histidine + L-ascorbate-6-phosphate  (intracellular)
   Genes: yadI or sgaT or sgaB or ptxA

6. R07677, EC 3.1.1.-
   H2O + L-ascorbate-6-phosphate <=> H(+) + 3-dehydro-L-gulonate 6-phosphate  (intracellular)
   Genes: yjfR or MetaCyc_GD39_222365_MONOMER

7. 3-dehydro-L-gulonate-6-phosphate carboxy-lyase, EC 4.1.1.85
   H(+) + 3-dehydro-L-gulonate 6-phosphate <=> L-xylulose 5-phosphate(2-) + CO(2)  (intracellular)
   Genes: ulaD or MetaCyc_GD39_222369_MONOMER

8. D-glucarate hydro-lyase, EC 4.2.1.40
   H2O + 2-dehydro-3-deoxy-D-glucarate(2-) <=> D-glucarate  (intracellular)
   Genes: ygcX

9. D-Glucarate hydro-lyase, EC 4.2.1.40
   H2O + 5-dehydro-4-deoxy-D-glucarate(2-) <=> D-glucarate  (intracellular)
   Genes: ygcX or MetaCyc_GD39_220839_MONOMER or MetaCyc_GD39_220840_MONOMER

10. 5-Dehydro-4-deoxy-D-glucarate tartronate-semialdehyde-lyase, EC 4.1.2.20
   pyruvate + 2-hydroxy-3-oxopropanoate <=> 5-dehydro-4-deoxy-D-glucarate(2-)  (intracellular)

11. galactarate hydro-lyase (5-dehydro-4-deoxy-D-glucarate-forming), EC 4.2.1.42
   H2O + 5-dehydro-4-deoxy-D-glucarate(2-) <=> D-galactarate  (intracellular)
   Genes: yhaG

Genes: araD, sgaE, MetaCyc_GD39_218027_MONOMER, MetaCyc_GD39_222371_MONOMER, yiaK, MetaCyc_GD39_221668_MONOMER, yadI, sgaT, sgaB, ptxA, yjfR, MetaCyc_GD39_222365_MONOMER, ulaD, MetaCyc_GD39_222369_MONOMER, sgaU, MetaCyc_GD39_222370_MONOMER, ygcX, MetaCyc_GD39_220839_MONOMER, MetaCyc_GD39_220840_MONOMER, yhaG